Nucleotide excision repair - Mycoplasmopsis agalactiae 5632
KEGG pathway mal03420
Organism: Mycoplasmopsis agalactiae 5632 (Prokaryotes > Bacteria > Mycoplasmatota > Mycoplasmopsis)
Projected from a reference pathway through KEGG orthologs, so not all of it need apply to this organism.
Class: Genetic Information Processing > Replication and repair

Genes
* uvrA (MAGa4280): UvrABC system protein A [K03701]
* uvrB (MAGa4270): UvrABC system protein B [K03702]
* uvrC (MAGa5480): UvrABC system protein C [K03703]
* pcrA (MAGa3380): ATP dependent helicase [K03657; EC 5.6.2.4]
* ligA (MAGa2950): DNA ligase [K01972; EC 6.5.1.2]
